Biosynthesis of nucleotide sugars - Staphylococcus schweitzeri
KEGG pathway ssh01250
Organism: Staphylococcus schweitzeri (Prokaryotes > Bacteria > Bacilli > Staphylococcus)
Derived from the reference map by orthology, which does not show that the pathway is active here.
Class: Pathway map

[UDP-MurNAc biosynthesis, Fru-6P => UDP-MurNAc (module M00995, complete in this genome)]
1) D-Fructose 6-phosphate => D-Glucosamine 6-phosphate. L-Glutamine + D-Fructose 6-phosphate <=> L-Glutamate + D-Glucosamine 6-phosphate (R00768, EC 2.6.1.16). Catalysed by glutamine---fructose-6-phosphate transaminase (isomerizing): glmS (NCTC13712_02091).
2) D-Glucosamine 6-phosphate => alpha-D-Glucosamine 1-phosphate. alpha-D-Glucosamine 1-phosphate <=> D-Glucosamine 6-phosphate (R02060, EC 5.4.2.10). Catalysed by phosphoglucosamine mutase: glmM (NCTC13712_02098).
3) alpha-D-Glucosamine 1-phosphate => N-Acetyl-alpha-D-glucosamine 1-phosphate. Acetyl-CoA + alpha-D-Glucosamine 1-phosphate <=> CoA + N-Acetyl-alpha-D-glucosamine 1-phosphate (R05332, EC 2.3.1.157). Catalysed by bifunctional UDP-N-acetylglucosamine pyrophosphorylase / glucosamine-1-phosphate N-acetyltransferase: glmU (NCTC13712_00431).
4) N-Acetyl-alpha-D-glucosamine 1-phosphate => UDP-N-acetyl-alpha-D-glucosamine. UTP + N-Acetyl-alpha-D-glucosamine 1-phosphate <=> Diphosphate + UDP-N-acetyl-alpha-D-glucosamine (R00416, EC 2.7.7.23). Catalysed by bifunctional UDP-N-acetylglucosamine pyrophosphorylase / glucosamine-1-phosphate N-acetyltransferase: glmU.
5) UDP-N-acetyl-alpha-D-glucosamine => UDP-N-acetyl-3-(1-carboxyvinyl)-D-glucosamine. Phosphoenolpyruvate + UDP-N-acetyl-alpha-D-glucosamine <=> UDP-N-acetyl-3-(1-carboxyvinyl)-D-glucosamine + Orthophosphate (R00660, EC 2.5.1.7). Catalysed by UDP-N-acetylglucosamine 1-carboxyvinyltransferase: murA1 (NCTC13712_02041), murA2 (NCTC13712_02065).
6) UDP-N-acetyl-3-(1-carboxyvinyl)-D-glucosamine => UDP-N-acetylmuramate. UDP-N-acetylmuramate + NAD+ <=> UDP-N-acetyl-3-(1-carboxyvinyl)-D-glucosamine + NADH + H+ (R03191, EC 1.3.1.98). Catalysed by UDP-N-acetylmuramate dehydrogenase: murB (NCTC13712_00703). Alternatively: UDP-N-acetylmuramate + NADP+ <=> UDP-N-acetyl-3-(1-carboxyvinyl)-D-glucosamine + NADPH + H+ (R03192, EC 1.3.1.98). Catalysed by UDP-N-acetylmuramate dehydrogenase: murB.

[UDP-L-FucNAc biosynthesis, UDP-GlcNAc => UDP-L-FucNAc (module M00923, complete in this genome)]
1) UDP-N-acetyl-alpha-D-glucosamine => UDP-2-acetamido-2,6-dideoxy-beta-L-arabino-hexos-4-ulose. UDP-N-acetyl-alpha-D-glucosamine <=> UDP-2-acetamido-2,6-dideoxy-beta-L-arabino-hexos-4-ulose + H2O (R09697, EC 4.2.1.115). Catalysed by UDP-N-acetylglucosamine 4,6-dehydratase: capD_2 (NCTC13712_00108).
2) UDP-2-acetamido-2,6-dideoxy-beta-L-arabino-hexos-4-ulose <=> UDP-2-acetamido-2,6-dideoxy-beta-L-lyxo-4-hexulose (R12553, EC 1.1.1.367). Catalysed by UDP-2-acetamido-2,6-beta-L-arabino-hexul-4-ose reductase: NCTC13712_00109.
3) UDP-2-acetamido-2,6-dideoxy-beta-L-lyxo-4-hexulose => UDP-2-acetamido-2,6-dideoxy-beta-L-talose. UDP-2-acetamido-2,6-dideoxy-beta-L-lyxo-4-hexulose + NADPH + H+ <=> UDP-2-acetamido-2,6-dideoxy-beta-L-talose + NADP+ (R12552, EC 1.1.1.367). Catalysed by UDP-2-acetamido-2,6-beta-L-arabino-hexul-4-ose reductase: NCTC13712_00109.
4) UDP-2-acetamido-2,6-dideoxy-beta-L-talose <=> UDP-N-acetyl-beta-L-fucosamine (R10676, EC 5.1.3.28). Catalysed by UDP-N-acetyl-L-fucosamine synthase: mnaA_1 (NCTC13712_00110).

[UDP-Glc biosynthesis, Glc => UDP-Glc (module M00549, complete in this genome)]
1) alpha-D-Glucose => alpha-D-Glucose 6-phosphate. ATP + alpha-D-Glucose <=> ADP + alpha-D-Glucose 6-phosphate (R01786, EC 2.7.1.2). Catalysed by glucokinase: glcK (NCTC13712_01545).
2) alpha-D-Glucose 6-phosphate => D-Glucose 1-phosphate. D-Glucose 1-phosphate <=> alpha-D-Glucose 6-phosphate (R00959, EC 5.4.2.2). Catalysed by phosphoglucomutase: pgcA (NCTC13712_02440).
3) D-Glucose 1-phosphate => UDP-glucose. UTP + D-Glucose 1-phosphate <=> Diphosphate + UDP-glucose (R00289, EC 2.7.7.9). Catalysed by UTP--glucose-1-phosphate uridylyltransferase: gtaB (NCTC13712_02448).

[UDP-ManNAcA biosynthesis, UDP-GlcNAc => UDP-ManNAcA (module M01014, complete in this genome)]
1) UDP-N-acetyl-alpha-D-glucosamine <=> UDP-N-acetyl-D-mannosamine (R00420, EC 5.1.3.14). Catalysed by UDP-N-acetylglucosamine 2-epimerase (non-hydrolysing): mnaA_2 (NCTC13712_00119), mnaA_3 (NCTC13712_02052).
2) UDP-N-acetyl-D-mannosamine => UDP-N-acetyl-D-mannosaminouronate. UDP-N-acetyl-D-mannosamine + 2 NAD+ + H2O <=> UDP-N-acetyl-D-mannosaminouronate + 2 NADH + 2 H+ (R03317, EC 1.1.1.336). Catalysed by UDP-N-acetyl-D-mannosaminuronic acid dehydrogenase: ywqF (NCTC13712_00118).

[Further reactions]
  UDP-N-acetyl-alpha-D-glucosamine => UDP-2-acetamido-4-dehydro-2,6-dideoxyglucose. UDP-N-acetyl-alpha-D-glucosamine <=> UDP-2-acetamido-4-dehydro-2,6-dideoxyglucose + H2O (R10266, EC 4.2.1.135). Catalysed by UDP-N-acetylglucosamine 4,6-dehydratase: capD_1 (NCTC13712_00107).
  D-Fructose 6-phosphate <=> D-Mannose 6-phosphate. D-Mannose 6-phosphate <=> D-Fructose 6-phosphate (R00772, EC 5.3.1.8). Catalysed by mannose-6-phosphate isomerase: gmuF (NCTC13712_02084), yvyI (NCTC13712_02597).
  UDP-glucose <=> UDP-alpha-D-galactose (R00291, EC 5.1.3.2). Catalysed by UDP-glucose 4-epimerase: galE_1 (NCTC13712_00082).
  alpha-D-Glucose 6-phosphate <=> D-Fructose 6-phosphate (R13199, EC 5.3.1.9). Catalysed by glucose-6-phosphate isomerase: pgi (NCTC13712_00907).
  D-Fructose => D-Fructose 6-phosphate. ATP + D-Fructose <=> ADP + D-Fructose 6-phosphate (R00760, EC 2.7.1.4). Catalysed by fructokinase: iolC (NCTC13712_01976).

[Modules complete in this genome]
  UDP-Glc biosynthesis, Glc => UDP-Glc (M00549)
  UDP-L-FucNAc biosynthesis, UDP-GlcNAc => UDP-L-FucNAc (M00923)
  UDP-GlcNAc biosynthesis, prokaryotes, Fru-6P => UDP-GlcNAc (M00909)
  UDP-MurNAc biosynthesis, Fru-6P => UDP-MurNAc (M00995)
  UDP-ManNAcA biosynthesis, UDP-GlcNAc => UDP-ManNAcA (M01014)
